A KEGG organism pathway
Organism: Thermocaproicibacter melissae (Prokaryotes > Bacteria > Clostridia > Thermocaproicibacter)
Genes are placed on KEGG's reference pathway by orthology. The organism may not use every step.

## Reaction sequence 1
1. Tetrahydrofolate => 5,10-Methylenetetrahydrofolate. 5,10-Methylenetetrahydrofolate + Glycine + H2O <=> Tetrahydrofolate + L-Serine (R00945, EC 2.1.2.1). Catalysed by glycine hydroxymethyltransferase: NOG13_02445.
2. 5,10-Methylenetetrahydrofolate <=> 5,10-Methenyltetrahydrofolate. 5,10-Methylenetetrahydrofolate + NADP+ <=> 5,10-Methenyltetrahydrofolate + NADPH (R01220, EC 1.5.1.5). Catalysed by methylenetetrahydrofolate dehydrogenase (NADP+) / methenyltetrahydrofolate cyclohydrolase: folD (NOG13_03300).
3. 5,10-Methenyltetrahydrofolate <=> 10-Formyltetrahydrofolate. 5,10-Methenyltetrahydrofolate + H2O <=> 10-Formyltetrahydrofolate + H+ (R01655, EC 3.5.4.9). Catalysed by methylenetetrahydrofolate dehydrogenase (NADP+) / methenyltetrahydrofolate cyclohydrolase: folD.
4. 10-Formyltetrahydrofolate => Tetrahydrofolate. Tetrahydrofolate + Formate + ATP <=> ADP + Orthophosphate + 10-Formyltetrahydrofolate (R00943, EC 6.3.4.3). Catalysed by formate--tetrahydrofolate ligase: NOG13_03525.

## Reaction sequence 2
1. L-Glutamine => Carbamoyl phosphate. 2 ATP + L-Glutamine + HCO3- + H2O <=> 2 ADP + Orthophosphate + L-Glutamate + Carbamoyl phosphate (R00575, EC 6.3.5.5). Catalysed by carbamoyl-phosphate synthase large subunit: carB (NOG13_03370); carbamoyl-phosphate synthase small subunit: NOG13_03365.
2. Carbamoyl phosphate => N-Carbamoyl-L-aspartate. Carbamoyl phosphate + L-Aspartate <=> Orthophosphate + N-Carbamoyl-L-aspartate (R01397, EC 2.1.3.2). Catalysed by aspartate carbamoyltransferase catalytic subunit: pyrB (NOG13_04200).
3. N-Carbamoyl-L-aspartate => (S)-Dihydroorotate. (S)-Dihydroorotate + H2O <=> N-Carbamoyl-L-aspartate (R01993, EC 3.5.2.3). Catalysed by dihydroorotase: NOG13_00315.
4. (S)-Dihydroorotate => Orotate. (S)-Dihydroorotate + NAD+ <=> Orotate + H+ + NADH (R01869, EC 1.3.1.14). Catalysed by dihydroorotate dehydrogenase electron transfer subunit: NOG13_00305; dihydroorotate dehydrogenase (NAD+) catalytic subunit: NOG13_00300.
5. Orotate + 5-Phospho-alpha-D-ribose 1-diphosphate => Orotidine 5'-phosphate. Orotidine 5'-phosphate + Diphosphate <=> Orotate + 5-Phospho-alpha-D-ribose 1-diphosphate (R01870, EC 2.4.2.10). Catalysed by orotate phosphoribosyltransferase: pyrE (NOG13_04845).
6. Orotidine 5'-phosphate => UMP. Orotidine 5'-phosphate <=> UMP + CO2 (R00965, EC 4.1.1.23). Catalysed by orotidine-5'-phosphate decarboxylase: pyrF (NOG13_00310).

## Reaction sequence 3 (genes listed for only part of it)
1. Malonyl-[acyl-carrier protein] => Malonyl-[acp] methyl ester. Reaction R09543. No gene is listed for this step.
2. Malonyl-[acp] methyl ester => 3-Ketoglutaryl-[acp] methyl ester. Malonyl-[acp] methyl ester + Malonyl-[acyl-carrier protein] <=> 3-Ketoglutaryl-[acp] methyl ester + CO2 + Acyl-carrier protein (R10115, EC 2.3.1.179). Catalysed by 3-oxoacyl-[acyl-carrier-protein] synthase II: fabF (NOG13_02960).
3. 3-Ketoglutaryl-[acp] methyl ester => 3-Hydroxyglutaryl-[acp] methyl ester. 3-Ketoglutaryl-[acp] methyl ester + NADPH + H+ <=> 3-Hydroxyglutaryl-[acp] methyl ester + NADP+ (R10116, EC 1.1.1.100). Catalysed by 3-oxoacyl-[acyl-carrier protein] reductase: fabG (NOG13_00140), fabG (NOG13_02950).
4. 3-Hydroxyglutaryl-[acp] methyl ester => Enoylglutaryl-[acp] methyl ester. 3-Hydroxyglutaryl-[acp] methyl ester <=> Enoylglutaryl-[acp] methyl ester + H2O (R10117, EC 4.2.1.59). Catalysed by 3-hydroxyacyl-[acyl-carrier-protein] dehydratase: fabZ (NOG13_02970).
5. Enoylglutaryl-[acp] methyl ester => Glutaryl-[acp] methyl ester. Reaction R10118. No gene is listed for this step.
6. Glutaryl-[acp] methyl ester => 3-Ketopimeloyl-[acp] methyl ester. Glutaryl-[acp] methyl ester + Malonyl-[acyl-carrier protein] <=> 3-Ketopimeloyl-[acp] methyl ester + CO2 + Acyl-carrier protein (R10119, EC 2.3.1.179). Catalysed by 3-oxoacyl-[acyl-carrier-protein] synthase II: fabF.
7. 3-Ketopimeloyl-[acp] methyl ester => 3-Hydroxypimeloyl-[acp] methyl ester. 3-Ketopimeloyl-[acp] methyl ester + NADPH + H+ <=> 3-Hydroxypimeloyl-[acp] methyl ester + NADP+ (R10120, EC 1.1.1.100). Catalysed by 3-oxoacyl-[acyl-carrier protein] reductase: fabG.
8. 3-Hydroxypimeloyl-[acp] methyl ester => Enoylpimeloyl-[acp] methyl ester. 3-Hydroxypimeloyl-[acp] methyl ester <=> Enoylpimeloyl-[acp] methyl ester + H2O (R10121, EC 4.2.1.59). Catalysed by 3-hydroxyacyl-[acyl-carrier-protein] dehydratase: fabZ.
9. Enoylpimeloyl-[acp] methyl ester => Pimeloyl-[acyl-carrier protein] methyl ester. Reaction R10122. No gene is listed for this step.
10. Pimeloyl-[acyl-carrier protein] methyl ester => Pimeloyl-[acyl-carrier protein]. Reaction R09725. No gene is listed for this step.

## Reaction sequence 4 (genes listed for only part of it)
1. IMP => N6-(1,2-Dicarboxyethyl)-AMP. GTP + IMP + L-Aspartate <=> GDP + Orthophosphate + N6-(1,2-Dicarboxyethyl)-AMP (R01135, EC 6.3.4.4). Catalysed by adenylosuccinate synthase: NOG13_03390.
2. N6-(1,2-Dicarboxyethyl)-AMP => AMP. N6-(1,2-Dicarboxyethyl)-AMP <=> Fumarate + AMP (R01083, EC 4.3.2.2). Catalysed by adenylosuccinate lyase: purB (NOG13_03385).
3. AMP => ADP. ATP + AMP <=> 2 ADP (R00127, EC 2.7.4.3). Catalysed by adenylate kinase: NOG13_00450.
4. ADP => ATP. Reaction R00331. No gene is listed for this step.

## Reaction sequence 5 (genes listed for only part of it)
1. UMP <=> UDP. ATP + UMP <=> ADP + UDP (R00158, EC 2.7.4.22). Catalysed by uridylate kinase: pyrH (NOG13_03920).
2. UDP <=> UTP. Reaction R00156. No gene is listed for this step.
3. UTP => CTP. ATP + UTP + Ammonia <=> ADP + Orthophosphate + CTP (R00571, EC 6.3.4.2). Catalysed by CTP synthase: NOG13_04225. Alternatively: ATP + UTP + L-Glutamine + H2O <=> ADP + Orthophosphate + CTP + L-Glutamate (R00573, EC 6.3.4.2). Catalysed by CTP synthase: NOG13_04225.
4. CTP <=> CDP. Reaction R00570. No gene is listed for this step.

## Reaction sequence 6 (genes listed for only part of it)
1. Pantothenate => D-4'-Phosphopantothenate. ATP + Pantothenate <=> ADP + D-4'-Phosphopantothenate (R03018, EC 2.7.1.33). Catalysed by type III pantothenate kinase: NOG13_06745.
2. D-4'-Phosphopantothenate => (R)-4'-Phosphopantothenoyl-L-cysteine. Reaction R04230 or R04231. No gene is listed for this step.
3. (R)-4'-Phosphopantothenoyl-L-cysteine => Pantetheine 4'-phosphate. Reaction R03269. No gene is listed for this step.
4. Pantetheine 4'-phosphate => Dephospho-CoA. ATP + Pantetheine 4'-phosphate <=> Diphosphate + Dephospho-CoA (R03035, EC 2.7.7.3). Catalysed by pantetheine-phosphate adenylyltransferase: coaD (NOG13_02355).
5. Dephospho-CoA => CoA. ATP + Dephospho-CoA <=> ADP + CoA (R00130, EC 2.7.1.24). Catalysed by dephospho-CoA kinase: coaE (NOG13_05795).

## Further reactions
- L-Glutamate => L-Glutamyl-tRNA(Glu). tRNA(Glu) + L-Glutamate + ATP <=> L-Glutamyl-tRNA(Glu) + Diphosphate + AMP (R05578, EC 6.1.1.17). Catalysed by glutamyl-tRNA synthetase: gltX (NOG13_08655).
- Protoporphyrinogen IX => Protoporphyrin. Protoporphyrinogen IX + 3 Quinone <=> Protoporphyrin + 3 Hydroquinone (R09489, EC 1.3.5.3). Catalysed by menaquinone-dependent protoporphyrinogen oxidase: NOG13_05105.
- Riboflavin => FMN. ATP + Riboflavin <=> ADP + FMN (R00549, EC 2.7.1.26). Catalysed by riboflavin kinase / FMN adenylyltransferase: ribF (NOG13_01435).
- FMN => FAD. ATP + FMN <=> Diphosphate + FAD (R00161, EC 2.7.7.2). Catalysed by riboflavin kinase / FMN adenylyltransferase: ribF.
- Adenylyl-[sulfur-carrier protein] => Thiocarboxy-[sulfur-carrier protein]. [Enzyme]-S-sulfanylcysteine + Adenylyl-[sulfur-carrier protein] + Reduced acceptor <=> AMP + Thiocarboxy-[sulfur-carrier protein] + [Enzyme]-cysteine + Acceptor (R07461, EC 2.8.1.4). Catalysed by tRNA uracil 4-sulfurtransferase: thiI (NOG13_06470).
- L-Formylkynurenine => L-Kynurenine. L-Formylkynurenine + H2O <=> Formate + L-Kynurenine (R01959, EC 3.5.1.9). Catalysed by arylformamidase: NOG13_06640.
- Nicotinate D-ribonucleotide => Deamino-NAD+. ATP + Nicotinate D-ribonucleotide <=> Diphosphate + Deamino-NAD+ (R03005, EC 2.7.7.18). Catalysed by nicotinate-nucleotide adenylyltransferase: nadD (NOG13_03975).
- Deamino-NAD+ => NAD+. ATP + Deamino-NAD+ + L-Glutamine + H2O <=> AMP + Diphosphate + NAD+ + L-Glutamate (R00257, EC 6.3.5.1). Catalysed by NAD+ synthase (glutamine-hydrolysing): NOG13_08025.
- D-Fructose 6-phosphate => D-Mannose 6-phosphate. D-Mannose 6-phosphate <=> D-Fructose 6-phosphate (R00772, EC 5.3.1.8). Catalysed by mannose-6-phosphate isomerase: NOG13_00145.
- D-Mannose 1-phosphate => GDP-mannose. GTP + D-Mannose 1-phosphate <=> Diphosphate + GDP-mannose (R00885, EC 2.7.7.13). Catalysed by mannose-1-phosphate guanylyltransferase: NOG13_02060, NOG13_09310.
- Dihydropteroate => Dihydrofolate. ATP + Dihydropteroate + L-Glutamate <=> ADP + Orthophosphate + Dihydrofolate (R02237, EC 6.3.2.12, 6.3.2.17). Catalysed by dihydrofolate synthase / folylpolyglutamate synthase: NOG13_08150.
- D-Glucose 1-phosphate => UDP-glucose. UTP + D-Glucose 1-phosphate <=> Diphosphate + UDP-glucose (R00289, EC 2.7.7.9). Catalysed by UTP--glucose-1-phosphate uridylyltransferase: galU (NOG13_04825).
- D-Glucuronate => L-Gulonate. L-Gulonate + NADP+ <=> D-Glucuronate + NADPH + H+ (R01481, EC 1.1.1.2). Catalysed by alcohol dehydrogenase (NADP+): NOG13_00220.
- 2-Oxo-3-hydroxy-4-phosphobutanoate <=> O-Phospho-4-hydroxy-L-threonine. O-Phospho-4-hydroxy-L-threonine + 2-Oxoglutarate <=> 2-Oxo-3-hydroxy-4-phosphobutanoate + L-Glutamate (R05085, EC 2.6.1.52). Catalysed by phosphoserine aminotransferase: serC (NOG13_00325).
- Thiamine => Thiamin diphosphate. ATP + Thiamine <=> AMP + Thiamin diphosphate (R00619, EC 2.7.6.2). Catalysed by thiamine pyrophosphokinase: NOG13_04950.
- L-Valine <=> 3-Methyl-2-oxobutanoic acid. L-Valine + 2-Oxoglutarate <=> 3-Methyl-2-oxobutanoic acid + L-Glutamate (R01214, EC 2.6.1.42). Catalysed by branched-chain amino acid aminotransferase: NOG13_03725.
- NAD+ => NADP+. ATP + NAD+ <=> ADP + NADP+ (R00104, EC 2.7.1.23). Catalysed by NAD+ kinase: NOG13_03315.
- Tetrahydrofolate <=> THF-L-glutamate. ATP + Tetrahydrofolate + L-Glutamate <=> ADP + Orthophosphate + THF-L-glutamate (R00942, EC 6.3.2.17). Catalysed by dihydrofolate synthase / folylpolyglutamate synthase: NOG13_08150.
- Pyridoxal <=> Pyridoxal phosphate. ATP + Pyridoxal <=> ADP + Pyridoxal phosphate (R00174, EC 2.7.1.35). Catalysed by pyridoxine kinase: NOG13_09140.
- L-Methionine => S-Adenosyl-L-methionine. Orthophosphate + Diphosphate + S-Adenosyl-L-methionine <=> ATP + L-Methionine + H2O (R00177, EC 2.5.1.6). Catalysed by S-adenosylmethionine synthetase: metK (NOG13_05710).
- Nicotinate => Nicotinate D-ribonucleotide. Nicotinate D-ribonucleotide + Diphosphate + ADP + Orthophosphate <=> Nicotinate + 5-Phospho-alpha-D-ribose 1-diphosphate + ATP + H2O + H+ (R01724, EC 6.3.4.21). Catalysed by nicotinate phosphoribosyltransferase: NOG13_08605.
- Pyridoxine <=> Pyridoxine phosphate. ATP + Pyridoxine <=> ADP + Pyridoxine phosphate (R01909, EC 2.7.1.35). Catalysed by pyridoxine kinase: NOG13_09140.
- L-Cysteine => [Enzyme]-S-sulfanylcysteine. [Enzyme]-cysteine + L-Cysteine <=> [Enzyme]-S-sulfanylcysteine + L-Alanine (R07460, EC 2.8.1.7). Catalysed by cysteine desulfurase: NOG13_02655, NOG13_06465.
- THF-polyglutamate <=> THF-polyglutamate. ATP + THF-polyglutamate(n) + L-Glutamate <=> ADP + Orthophosphate + THF-polyglutamate(n+1) (R04241, EC 6.3.2.17). Catalysed by dihydrofolate synthase / folylpolyglutamate synthase: NOG13_08150.

Name of this pathway: Biosynthesis of cofactors - Thermocaproicibacter melissae
KEGG pathway tmel01240
Class: Pathway map

## Modules complete in this genome
- C1-unit interconversion, prokaryotes (M00140)
